Glycine, serine and threonine metabolism in Desulfomicrobium baculatum (strain DSM 4028 / VKM B-1378)
Subsystem of Path2Models BMID000000140392, a genome-scale metabolic model of Desulfomicrobium baculatum (strain DSM 4028 / VKM B-1378). It holds 30 reactions and 47 genes.
The model assigns no subsystems; reactions are grouped by the KEGG pathway of their KEGG reaction, so a group may be only a fragment of its pathway. Arrows are two-way because the pipeline did not curate directions.

1. ATP:L-aspartate 4-phosphotransferase (MNXR861_i), EC 2.7.2.4
   ATP + L-aspartate(1-) <-> 4-phosphonato-L-aspartic acid(2-) + ADP  (intracellular)
   Genes: Dbac_0700 or Dbac_1347 or MetaCyc_GI50_724_MONOMER

2. L-Aspartate-4-semialdehyde:NADP+ oxidoreductase (phosphorylating) (MNXR832_i), EC 1.2.1.11
   H(+) + 4-phosphonato-L-aspartic acid(2-) + NADPH <-> L-aspartate 4-semialdehyde + NADP(+) + phosphate  (intracellular)
   Genes: Dbac_1757 or MetaCyc_GI50_1799_MONOMER

3. L-Homoserine:NAD+ oxidoreductase (MNXR3044_i), EC 1.1.1.3
   H(+) + NADH(2-) + L-aspartate 4-semialdehyde <-> L-homoserine zwitterion + NAD(+)  (intracellular)
   Genes: Dbac_3388

4. ATP:L-homoserine O-phosphotransferase (MNXR3047_i), EC 2.7.1.39
   H(+) + O-phosphonato-L-homoserine(2-) + ADP <-> ATP + L-homoserine zwitterion  (intracellular)
   Genes: Dbac_1111

5. L-homoserine:NADP+ oxidoreductase (MNXR3045_i), EC 1.1.1.3
   H(+) + L-aspartate 4-semialdehyde + NADPH <-> L-homoserine zwitterion + NADP(+)  (intracellular)
   Genes: Dbac_3388 or MetaCyc_GI50_3455_MONOMER

6. p-Cumic alcohol:NADP+ oxidoreductase (MNXR947_i), EC 1.2.1.8
   H2O + betaine aldehyde + NADP(+) <-> 2 H(+) + betaine + NADPH  (intracellular)
   Genes: Dbac_2823

7. p-cumic alcohol:NAD+ oxidoreductase (MNXR946_i), EC 1.2.1.3, 1.2.1.8
   H2O + betaine aldehyde + NAD(+) <-> 2 H(+) + NADH(2-) + betaine  (intracellular)
   Genes: Dbac_2823 or MetaCyc_GI50_2884_MONOMER

8. Trimethylaminoacetate:L-homosysteine S-methyltransferase (MNXR949_i), EC 2.1.1.5
   homocysteine zwitterion + betaine <-> N,N-dimethylglycine zwitterion + L-methionine zwitterion  (intracellular)
   Genes: Dbac_0626 or Dbac_1858

9. L-threonine:NAD+ oxidoreductase (MNXR5057_i), EC 1.1.1.103
   2 H(+) + NADH(2-) + L-2-amino-3-oxobutanoate <-> L-threonine zwitterion + NAD(+)  (intracellular)
   Genes: Dbac_2686 or MetaCyc_GI50_2740_MONOMER

10. dihydrolipoylprotein:NAD+ oxidoreductase (MNXR2572_i), EC 1.8.1.4
   H(+) + NADH(2-) + lipoylprotein <-> dihydrolipoylprotein + NAD(+)  (intracellular)
   Genes: Dbac_0562

11. S-aminomethyldihydrolipoylprotein:(6S)-tetrahydrofolate aminomethyltransferase (ammonia-forming) (MNXR55550_i), EC 2.1.2.10
   NH4(+) + dihydrolipoylprotein + (6R)-5,10-methylenetetrahydrofolate <-> (6S)-5,6,7,8-tetrahydrofolate + S(8)-aminomethyldihydrolipoylprotein  (intracellular)
   Genes: Dbac_0662 or Dbac_0064

12. glycine:lipoylprotein oxidoreductase (decarboxylating and acceptor-aminomethylating) (MNXR55549_i), EC 1.4.4.2
   CO(2) + S(8)-aminomethyldihydrolipoylprotein <-> glycine + lipoylprotein  (intracellular)
   Genes: Dbac_1105 or Dbac_1106

13. 5,10-Methylenetetrahydrofolate:glycine hydroxymethyltransferase (MNXR2619_i), EC 2.1.2.1
   (6R)-5,10-methylenetetrahydrofolate + H2O + glycine <-> L-serine + (6S)-5,6,7,8-tetrahydrofolate  (intracellular)
   Genes: Dbac_0064 or Dbac_0662 or MetaCyc_GI50_66_MONOMER

14. O-phospho-L-serine phosphohydrolase (MNXR4486_i), EC 3.1.3.2, 3.1.3.26, 3.1.3.3, 3.1.3.8
   H2O + O-phospho-L-serine <-> L-serine + phosphate  (intracellular)
   Genes: Dbac_3017 or MetaCyc_GI50_3082_MONOMER

15. L-serine ammonia-lyase (MNXR4812_i), EC 4.2.1.13, 4.3.1.15, 4.3.1.17, 4.3.1.19
   NH4(+) + pyruvate <-> L-serine  (intracellular)
   Genes: Dbac_0917

16. CDP-diacylglycerol:L-serine 3-phosphatidyltransferase (MNXR58187_i), EC 2.7.8.8
   H(+) + CMP + 3-sn-phosphatidyl-L-serine <-> a CDP-diacylglycerol + L-serine  (intracellular)
   Genes: Dbac_1744 or MetaCyc_GI50_1786_MONOMER

17. L-serine hydro-lyase [adding 1-C-(indol-3-yl)glycerol 3-phosphate; L-tryptophan and glyceraldehyde-3-phosphate-forming] (MNXR5139_i), EC 4.2.1.20
   H2O + D-glyceraldehyde 3-phosphate + L-tryptophan zwitterion <-> L-serine + (1S,2R)-1-C-(indol-3-yl)glycerol 3-phosphate(2-)  (intracellular)
   Genes: Dbac_0961 or Dbac_2817 or Dbac_2818 or MetaCyc_GI50_989_MONOMER or MetaCyc_GI50_2878_MONOMER or MetaCyc_GI50_2879_MONOMER

18. L-Serine:glyoxylate aminotransferase (MNXR5465_i), EC 2.6.1.45
   L-serine + glyoxylate <-> glycine + 3-hydroxypyruvate  (intracellular)
   Genes: Dbac_0064

19. Acetyl-CoA:glycine C-acetyltransferase (MNXR2743_i), EC 2.3.1.29, 2.3.1.37
   H(+) + CoA + L-2-amino-3-oxobutanoate <-> acetyl-CoA(4-) + glycine  (intracellular)
   Genes: Dbac_2687 or MetaCyc_GI50_2741_MONOMER

20. L-serine hydro-lyase (adding homocysteine; L-cystathionine-forming) (MNXR1363_i), EC 4.2.1.22
   H2O + L-cystathionine dizwitterion <-> homocysteine zwitterion + L-serine  (intracellular)
   Genes: MetaCyc_GI50_1067_MONOMER or MetaCyc_GI50_1680_MONOMER

21. R08557 (MNXR1151_i), EC 1.1.1.-, 1.1.1.1, 1.1.99.1
   H(+) + NADH(2-) + betaine aldehyde <-> NAD(+) + choline  (intracellular)
   Genes: Dbac_2822 or MetaCyc_GI50_2883_MONOMER

22. choline:acceptor 1-oxidoreductase (MNXR56289_i), EC 1.1.99.1
   choline + an oxidized electron acceptor <-> AH2 + betaine aldehyde  (intracellular)
   Genes: Dbac_2822 or MetaCyc_GI50_2883_MONOMER

23. R08558 (MNXR18214_i), EC 1.1.1.-, 1.1.1.1
   H(+) + betaine aldehyde + NADPH <-> NADP(+) + choline  (intracellular)
   Genes: Dbac_2822

24. 3-Phospho-D-glycerate:NAD+ 2-oxidoreductase (MNXR4184_i), EC 1.1.1.95
   H(+) + NADH(2-) + 3-phospho-hydroxypyruvate <-> 3-phospho-D-glycerate + NAD(+)  (intracellular)

25. 2-Phospho-D-glycerate 2,3-phosphomutase (MNXR4195_i), EC 5.4.2.1, 5.4.2.4
   3-phospho-D-glycerate <-> 2-phospho-D-glycerate  (intracellular)
   Genes: Dbac_0357 or Dbac_0799 or Dbac_1553 or Dbac_3387 or MetaCyc_GI50_374_MONOMER or MetaCyc_GI50_1594_MONOMER or MetaCyc_GI50_824_MONOMER or MetaCyc_GI50_3454_MONOMER

26. O-phospho-L-homoserine phosphate-lyase (adding water;L-threonine-forming) (MNXR5064_i), EC 4.2.3.1, 4.2.99.2
   O-phosphonato-L-homoserine(2-) + H2O <-> L-threonine zwitterion + phosphate  (intracellular)
   Genes: Dbac_3375 or MetaCyc_GI50_3442_MONOMER

27. L-threonine ammonia-lyase (2-oxobutanoate-forming) (MNXR5058_i), EC 4.3.1.19
   NH4(+) + 2-oxobutanoate <-> L-threonine zwitterion  (intracellular)

28. 3-Phosphoserine:2-oxoglutarate aminotransferase (MNXR32268_i), EC 2.6.1.52
   2-oxoglutarate + O-phospho-L-serine <-> 3-phospho-hydroxypyruvate + L-glutamate  (intracellular)

29. L-cystathionine cysteine-lyase (deaminating; 2-oxobutanoate-forming) (MNXR1358_i), EC 4.4.1.1
   H2O + L-cystathionine dizwitterion <-> NH4(+) + 2-oxobutanoate + L-cysteine zwitterion  (intracellular)
   Genes: MetaCyc_GI50_1680_MONOMER

30. aminoacetone:oxygen oxidoreductase(deaminating) (MNXR314_i), EC 1.4.3.21, 1.4.3.4
   NH4(+) + hydrogen peroxide + methylglyoxal <-> ammonioacetone + H2O + dioxygen  (intracellular)

Genes: Dbac_0357, Dbac_0799, Dbac_1553, Dbac_3387, MetaCyc_GI50_374_MONOMER, MetaCyc_GI50_1594_MONOMER, MetaCyc_GI50_824_MONOMER, MetaCyc_GI50_3454_MONOMER, Dbac_2822, MetaCyc_GI50_2883_MONOMER, Dbac_2823, MetaCyc_GI50_2884_MONOMER, Dbac_0700, Dbac_1347, MetaCyc_GI50_724_MONOMER, Dbac_3017, MetaCyc_GI50_3082_MONOMER, Dbac_0064, Dbac_0662, MetaCyc_GI50_66_MONOMER, Dbac_3375, MetaCyc_GI50_3442_MONOMER, Dbac_2686, MetaCyc_GI50_2740_MONOMER, Dbac_2687, MetaCyc_GI50_2741_MONOMER, Dbac_1757, MetaCyc_GI50_1799_MONOMER, Dbac_0917, Dbac_1111, Dbac_1105, Dbac_1106, Dbac_3388, MetaCyc_GI50_3455_MONOMER, Dbac_0562, Dbac_1744, MetaCyc_GI50_1786_MONOMER, Dbac_0961, Dbac_2817, Dbac_2818, MetaCyc_GI50_989_MONOMER, MetaCyc_GI50_2878_MONOMER, MetaCyc_GI50_2879_MONOMER, Dbac_0626, Dbac_1858, MetaCyc_GI50_1067_MONOMER, MetaCyc_GI50_1680_MONOMER